Pathway: Biosynthesis of unsaturated fatty acids - Sinorhizobium meliloti 1021
KEGG pathway sme01040
Organism: Sinorhizobium meliloti 1021 (Prokaryotes > Bacteria > Alphaproteobacteria > Sinorhizobium)
Projected from a reference pathway through KEGG orthologs, so not all of it need apply to this organism.
Class: Metabolism > Lipid metabolism

Reactions
Palmitoyl-CoA => Hexadecanoic acid. Palmitoyl-CoA + H2O <=> CoA + Hexadecanoic acid (R01274, EC 3.1.2.2, 3.1.2.20, 3.1.2.-). Catalysed by acyl-CoA thioesterase I: SMc03836; acyl-CoA thioesterase II: tesB (SMc03805); acyl-CoA thioesterase: SMc04228.
